blankName (saracardoso/Metabolic_Models): Glutathione metabolism
Organism: Homo sapiens
17 reactions and 33 genes.

1. MAR03933, EC 1.1.1.284
   formylglutathione + H+ + NADH <=> hydroxymethylglutathione + NAD+  (cytosol)
   Genes: ADH5
   Evidence: PMID 18288723

2. MAR03937, EC 3.1.2.12
   formylglutathione + H2O => formate + GSH + H+  (cytosol)
   Genes: ESD
   Evidence: PMID 18288723

3. MAR04116, EC 1.11.1.9, 1.11.1.15
   2 GSH + H2O2 => GSSG + 2 H2O  (cytosol)
   Genes: GPX7 or PRDX1 or PRDX6 or PRDX5 or GPX8 or PRDX3 or GPX4 or PRDX2 or GPX2 or GPX6 or GPX3 or GPX5 or GPX1
   Evidence: PMID 12427732, 2229017, 25178, 28781, 4209402, 6882790, 7437054 Closed in the default model.

4. MAR03868, EC 1.8.1.7
   GSSG + H+ + NADH => 2 GSH + NAD+  (cytosol)
   Genes: GSR
   Evidence: PMID 10781871, 12821209, 237878, 31912, 4380255, 8981046, 9621574 Closed in the default model.

5. MAR04175, EC 2.3.2.2, 3.4.11.4
   GSH + H2O => cys-gly + glutamate  (cytosol)
   Genes: GGT5 or GGT1 or GGTLC2 or GGT7 or GGT2P or GGT6 or GGTLC3
   Evidence: PMID 1968061, 3511062 Closed in the default model.

6. MAR04328, EC 3.4.11.1, 3.4.11.2
   cys-gly + H2O => cysteine + glycine  (cytosol)
   Genes: LAP3 or NPEPPS or ANPEP
   Evidence: PMID 16189153, 9751082 Closed in the default model.

7. MAR04324, EC 6.3.2.2
   ATP + cysteine + glutamate => ADP + gamma-glutamyl-cysteine + H+ + Pi  (cytosol)
   Genes: GCLC and GCLM
   Evidence: PMID 10218110, 10978506

8. MAR04326, EC 6.3.2.3
   ATP + gamma-glutamyl-cysteine + glycine => ADP + GSH + H+ + Pi  (cytosol)
   Genes: GSS
   Evidence: PMID 10978506, 11080313, 2888673

9. MAR08769, EC 2.3.2.2
   alanine [cytosol] + GSH [cytosol] => (5-L-glutamyl)-L-amino acid [extracellular] + cys-gly [extracellular]
   Genes: GGT5 or GGT1 or GGTLC2 or GGT7 or GGT2P or GGTLC1 or GGT6

10. MAR08770, EC 2.3.2.4
   (5-L-glutamyl)-L-amino acid [extracellular] => 5-oxoproline [cytosol] + alanine [cytosol]
   Genes: GGCT or GGACT

11. MAR03889, EC 3.5.2.9
   5-oxoproline + ATP + 2 H2O => ADP + glutamate + H+ + Pi  (cytosol)
   Genes: OPLAH
   Evidence: PMID 10078874, 9516961 Closed in the default model.

12. MAR04329, EC 3.4.11.1, 3.4.11.2
   cys-gly + H2O => cysteine + glycine  (extracellular)
   Genes: LAP3 or NPEPPS or ANPEP
   Evidence: PMID 16189153, 9751082 Closed in the default model.

13. MAR04708, EC 2.3.2.4
   gamma-glutamyl-cysteine => 5-oxoproline + cysteine  (cytosol)
   Genes: GGCT or GGACT
   Evidence: PMID 6137189 Closed in the default model.

14. MAR04120, EC 1.11.1.9, 1.11.1.15
   2 GSH + H2O2 => GSSG + 2 H2O  (extracellular)
   Genes: GPX7 or PRDX1 or PRDX6 or PRDX5 or GPX8 or PRDX3 or GPX4 or PRDX2 or GPX2 or GPX6 or GPX3 or GPX5 or GPX1
   Evidence: PMID 12427732, 2229017, 25178, 28781, 4209402, 6882790, 7437054

15. MAR04176, EC 2.3.2.2, 3.4.11.4
   GSH + H2O => cys-gly + glutamate  (extracellular)
   Genes: GGT5 or GGT1 or GGTLC2 or GGT7 or GGT2P or GGT6 or GGTLC3
   Evidence: PMID 1968061, 3511062 Closed in the default model.

16. MAR03869, EC 1.8.1.7
   GSSG + H+ + NADH => 2 GSH + NAD+  (mitochondria)
   Genes: GSR
   Evidence: PMID 10781871, 12821209, 237878, 31912, 4380255, 8981046, 9621574

17. MAR04121, EC 1.11.1.9, 1.11.1.15
   2 GSH + H2O2 => GSSG + 2 H2O  (mitochondria)
   Genes: GPX7 or PRDX1 or PRDX6 or PRDX5 or GPX8 or PRDX3 or GPX4 or PRDX2 or GPX2 or GPX6 or GPX3 or GPX5 or GPX1
   Evidence: PMID 12427732, 2229017, 25178, 28781, 4209402, 6882790, 7437054 Closed in the default model.

Genes: GSR, OPLAH, ADH5, ESD, GPX7, PRDX1, PRDX6, PRDX5, GPX8, PRDX3, GPX4, PRDX2, GPX2, GPX6, GPX3, GPX5, GPX1, GGT5, GGT1, GGTLC2, GGT7, GGT2P, GGT6, GGTLC3, GCLC, GCLM, GSS, LAP3, NPEPPS, ANPEP, GGCT, GGACT, GGTLC1